ethanol degradation III in an organism or community that the file does not name
Subsystem of MAG9 (Sahak212/metabolic_models), a genome-scale metabolic model of an organism or community that the file does not name. It holds 27 reactions and 1 gene.

1. 2,5-dioxopentanoate:NADP+ 5-oxidoreductase, EC 1.2.1.3, 1.1.1.70
   H2O + NADP + 2,5-Dioxopentanoate ⇌ 2 H+ + 2-Oxoglutarate + NADPH  (cytosol)
   Genes: contig_201_pilon_pilon_922847_921435
   KEGG R00264; MetaNetX MNXR106443

2. Acetaldehyde:NAD+ oxidoreductase, EC 1.2.1.3, 1.1.1.70
   H2O + NAD + Acetaldehyde → 2 H+ + NADH + Acetate  (cytosol)
   Genes: contig_201_pilon_pilon_922847_921435
   KEGG R00710; MetaNetX MNXR95749

3. Acetate:CoA ligase (AMP-forming), EC 6.2.1.1
   ATP + CoA + Acetate → PPi + H+ + AMP + Acetyl-CoA  (cytosol)
   KEGG R00235; MetaNetX MNXR95413

4. ATP:acetate adenylyltransferase, EC 6.2.1.1
   ATP + Acetate → PPi + Acetyl adenylate  (cytosol)
   KEGG R00316; MetaNetX MNXR105307

5. acetyl adenylate:CoA acetyltransferase, EC 6.2.1.1
   CoA + Acetyl adenylate → H+ + AMP + Acetyl-CoA  (cytosol)
   KEGG R00236; MetaNetX MNXR105304

6. 3-aminopropanal:NAD+ oxidoreductase, EC 1.2.1.3, 1.1.1.70
   2 H+ + NADH + beta-Alanine ⇌ H2O + NAD + 3-Aminopropanal  (cytosol)
   Genes: contig_201_pilon_pilon_922847_921435
   KEGG R00904; MetaNetX MNXR95748

7. D-Glyceraldehyde:NAD+ oxidoreductase, EC 1.2.1.3, 1.1.1.70
   H2O + NAD + D-Glyceraldehyde → 2 H+ + NADH + Glycerate  (cytosol)
   Genes: contig_201_pilon_pilon_922847_921435
   KEGG R01752; MetaNetX MNXR100310

8. 4-Aminobutyraldehyde:NAD+ oxidoreductase, EC 1.2.1.3, 1.1.1.70
   H2O + NADP + 4-Aminobutanal → 2 H+ + NADPH + GABA  (cytosol)
   Genes: contig_201_pilon_pilon_922847_921435
   KEGG R01986; MetaNetX MNXR94991

9. 4-aminobutanal:NAD+ 1-oxidoreductase, EC 1.2.1.3, 1.1.1.70
   H2O + NAD + 4-Aminobutanal → 2 H+ + NADH + GABA  (cytosol)
   Genes: contig_201_pilon_pilon_922847_921435
   KEGG R02549; MetaNetX MNXR95191

10. Indole-3-acetaldehyde:NAD+ oxidoreductase, EC 1.2.1.3, 1.1.1.70
   H2O + NAD + Indoleacetaldehyde ⇌ 2 H+ + NADH + Indoleacetate  (cytosol)
   Genes: contig_201_pilon_pilon_922847_921435
   KEGG R02678; MetaNetX MNXR95744

11. 2-Propyn-1-al:NAD+ oxidoreductase, EC 1.2.1.3, 1.1.1.70
   H2O + NAD + 2-Propyn-1-al ⇌ 2 H+ + NADH + Propynoate  (cytosol)
   Genes: contig_201_pilon_pilon_922847_921435
   KEGG R02940; MetaNetX MNXR107839

12. D-Glucuronolactone:NAD+ oxidoreductase, EC 1.2.1.3, 1.1.1.70
   2 H2O + NAD + Glucurone → 3 H+ + NADH + D-Glucarate  (cytosol)
   Genes: contig_201_pilon_pilon_922847_921435
   KEGG R02957; MetaNetX MNXR95753

13. 4-Trimethylammoniobutanal:NAD+ 1-oxidoreductase, EC 1.2.1.3, 1.1.1.70
   H2O + NAD + 4-Trimethylammoniobutanal ⇌ 2 H+ + NADH + gamma-butyrobetaine  (cytosol)
   Genes: contig_201_pilon_pilon_922847_921435
   KEGG R03283; MetaNetX MNXR108074

14. 3,4-Dihydroxyphenylacetaldehyde:NAD+ oxidoreductase, EC 1.2.1.3, 1.1.1.70
   H2O + NAD + Protocatechuatealdehyde ⇌ 2 H+ + NADH + Homoprotocatechuate  (cytosol)
   Genes: contig_201_pilon_pilon_922847_921435
   KEGG R03300; MetaNetX MNXR94831

15. (S)-Methylmalonate semialdehyde:NAD+ oxidoreductase, EC 1.2.1.3, 1.1.1.70
   H2O + NAD + 3-Oxo-2-methylpropanoate ⇌ 2 H+ + NADH + Methylmalonate  (cytosol)
   Genes: contig_201_pilon_pilon_922847_921435

16. Imidazole acetaldehyde:NAD+ oxidoreductase, EC 1.2.1.3, 1.1.1.70
   H2O + NAD + Imidazole acetaldehyde ⇌ 2 H+ + NADH + 4-Imidazoleacetate  (cytosol)
   Genes: contig_201_pilon_pilon_922847_921435
   KEGG R04065; MetaNetX MNXR95745

17. 3alpha,7alpha-Dihydroxy-5beta-cholestan-26-al:NAD+ oxidoreductase, EC 1.2.1.3, 1.1.1.70
   H2O + NAD + 3alpha,7alpha-Dihydroxy-5beta-cholestan-26-al ⇌ 2 H+ + NADH + 3alpha,7alpha-Dihydroxy-5beta-cholestanate  (cytosol)
   Genes: contig_201_pilon_pilon_922847_921435
   KEGG R04506; MetaNetX MNXR108934

18. 3,4-Dihydroxymandelaldehyde:NAD+ oxidoreductase, EC 1.2.1.3, 1.1.1.70
   H2O + NAD + 3,4-Dihydroxymandelaldehyde ⇌ 2 H+ + NADH + Dihydroxymandelic acid  (cytosol)
   Genes: contig_201_pilon_pilon_922847_921435
   KEGG R04882; MetaNetX MNXR109188

19. 3-Methoxy-4-hydroxyphenylglycolaldehyde:NAD+ oxidoreductase, EC 1.2.1.3, 1.1.1.70
   H2O + NAD + 3-Methoxy-4-hydroxyphenylglycolaldehyde ⇌ 2 H+ + NADH + Vanillylmandelic acid  (cytosol)
   Genes: contig_201_pilon_pilon_922847_921435
   KEGG R04891; MetaNetX MNXR109196

20. 5-Hydroxyindoleacetaldehyde:NAD+ oxidoreductase, EC 1.2.1.3, 1.1.1.70
   H2O + NAD + 5-Hydroxyindoleacetaldehyde ⇌ 2 H+ + NADH + 5-Hydroxyindoleacetate  (cytosol)
   Genes: contig_201_pilon_pilon_922847_921435
   KEGG R04903; MetaNetX MNXR109205

21. N4-Acetylaminobutanal:NAD+ oxidoreductase, EC 1.2.1.3, 1.1.1.70
   H2O + NAD + N4-Acetylaminobutanal ⇌ 2 H+ + NADH + 4-Acetamidobutanoate  (cytosol)
   Genes: contig_201_pilon_pilon_922847_921435
   KEGG R05050; MetaNetX MNXR101805

22. Chloroacetaldehyde:NAD+ oxidoreductase, EC 1.2.1.3, 1.1.1.70
   H2O + NAD + 2-Chloroethanal ⇌ 2 H+ + NADH + Chloroacetic acid  (cytosol)
   Genes: contig_201_pilon_pilon_922847_921435
   KEGG R05286; MetaNetX MNXR109457

23. Aldehyde:NAD+ oxidoreductase, EC 1.2.1.3, 1.1.1.70
   H2O + NAD + Perillaldehyde ⇌ 2 H+ + NADH + Perillic acid  (cytosol)
   Genes: contig_201_pilon_pilon_922847_921435
   KEGG R06366; MetaNetX MNXR110183

24. 1-octanal dehydrogenase (NAD+), EC 1.2.1.3, 1.1.1.70
   H2O + NAD + octanal ⇌ 2 H+ + NADH + octanoate  (cytosol)
   Genes: contig_201_pilon_pilon_922847_921435
   MetaNetX MNXR95760

25. fatty aldehyde dehydrogenase, EC 1.2.1.3, 1.1.1.70
   H2O + NAD + 1-Octanal ⇌ 2 H+ + NADH + octanoate  (cytosol)
   Genes: contig_201_pilon_pilon_922847_921435

26. 3-Butyn-1-al:NAD+ oxidoreductase, EC 1.2.1.3, 1.1.1.70
   H2O + NAD + 3-Butyn-1-al ⇌ 2 H+ + NADH + 3-Butynoate  (cytosol)
   Genes: contig_201_pilon_pilon_922847_921435

27. ALDEHYDE DEHYDROGENASE, EC 1.2.1.3, 1.1.1.70
   H2O + NAD + 2-Oxopropanal → 2 H+ + Pyruvate + NADH  (cytosol)
   Genes: contig_201_pilon_pilon_922847_921435